One subsystem of Roseibacterium-elongatum (paromita98/RECONSTRUCTION-OF-GENOME-SCALE-METABOLIC-MODEL), a genome-scale metabolic model of Roseicyclus elongatus: 31 reactions and 11 genes.

- H2O + NAD + L-Glutamate <=> H+ + NH3 + NADH + 2-Oxoglutarate in the cytosol. L-Glutamate:NAD+ oxidoreductase (deaminating) (EC 1.4.1.2), no gene assigned.
- NAD + (S)-3-Hydroxybutyryl-CoA <=> H+ + NADH + Acetoacetyl-CoA in the cytosol. (S)-3-Hydroxybutanoyl-CoA:NAD+ oxidoreductase (EC 1.1.1.35), encoded by NZ_CP004372_1_2295859_2297715 or NZ_CP004372_1_3503063_3505222.
- 2 Acetyl-CoA <=> CoA + Acetoacetyl-CoA in the cytosol. Acetyl-CoA:acetyl-CoA C-acetyltransferase (EC 2.3.1.9), encoded by NZ_CP004372_1_2277660_2278862 or NZ_CP004372_1_3500904_3502112 or NZ_CP004372_1_807003_805837 or NZ_CP004372_1_977995_976835.
- Acetate + Acetoacetyl-CoA <=> Acetyl-CoA + Acetoacetate in the cytosol. Acetoacetyl-CoA:acetate CoA-transferase (EC 2.8.3.1, 2.8.3.8), encoded by NZ_CP004372_1_1825863_1825252 and NZ_CP004372_1_1826567_1825884.
- Acetyl-CoA + Butyryl-CoA <=> CoA + 3-Oxohexanoyl-CoA in the cytosol. butanoyl-CoA:acetyl-CoA C-butanoyltransferase (EC 2.3.1.9, 2.3.1.16), encoded by NZ_CP004372_1_2277660_2278862.
- NAD + (S)-Hydroxyhexanoyl-CoA <=> H+ + NADH + 3-Oxohexanoyl-CoA in the cytosol. (S)-Hydroxyhexanoyl-CoA:NAD+ oxidoreductase (EC 1.1.1.35), encoded by NZ_CP004372_1_2295859_2297715 or NZ_CP004372_1_3503063_3505222.
- Acetate + Butyryl-CoA <=> Acetyl-CoA + Butyrate in the cytosol. Butanoyl-CoA:acetate CoA-transferase (EC 2.8.3.1, 2.8.3.8), encoded by NZ_CP004372_1_1825863_1825252 and NZ_CP004372_1_1826567_1825884.
- H+ + Acetyl-CoA + 3-Hydroxy-5-oxohexanoate <=> Acetate + 3-Hydroxy-5-oxohexanoyl-CoA in the cytosol. 3-hydroxy-5-oxohexanoyl-CoA:acetate CoA-transferase (EC 2.8.3.1, 2.8.3.8), encoded by NZ_CP004372_1_1825863_1825252 and NZ_CP004372_1_1826567_1825884.
- Acetate + Acyl-CoA => H+ + Acetyl-CoA + Alkanate in the cytosol. Acyl-CoA:acetate CoA-transferase (EC 2.8.3.1, 2.8.3.8), encoded by NZ_CP004372_1_1825863_1825252 and NZ_CP004372_1_1826567_1825884.
- Acetyl-CoA + Hexanoate <=> Acetate + Hexanoyl-CoA in the cytosol. Acetyl-CoA:hexanoate-CoA transferase (EC 2.8.3.1, 2.8.3.8), encoded by NZ_CP004372_1_1825863_1825252 and NZ_CP004372_1_1826567_1825884.
- (S)-3-Hydroxybutyryl-CoA <=> H2O + Crotonyl-CoA in the cytosol. (S)-3-Hydroxybutanoyl-CoA hydro-lyase (EC 4.2.1.55), no gene assigned.
- (R)-3-Hydroxybutanoyl-CoA <=> H2O + Crotonyl-CoA in the cytosol. (3R)-3-Hydroxybutanoyl-CoA hydro-lyase (EC 4.2.1.55), no gene assigned.
- H2O + H+ + Crotonyl-CoA <=> 3-Hydroxybutanoyl-CoA in the cytosol. rxn03874 (EC 4.2.1.55), no gene assigned.
- 2 NADH + Crotonyl-CoA + 2 Oxidizedferredoxin => 2 NAD + Butyryl-CoA + 2 Reducedferredoxin in the cytosol. Butyryl-CoA dehydrogenase (Etf complex) (EC 1.3.1.109), encoded by NZ_CP004372_1_1484028_1482862 or NZ_CP004372_1_185661_184528 or NZ_CP004372_1_2983959_2985089.
- NAD + (S)-3-Hydroxyhexadecanoyl-CoA <=> H+ + NADH + 3-Oxopalmitoyl-CoA in the cytosol. (S)-3-Hydroxyhexadecanoyl-CoA:NAD+ oxidoreductase (EC 1.1.1.35), encoded by NZ_CP004372_1_2295859_2297715 or NZ_CP004372_1_3503063_3505222.
- NAD + (S)-3-Hydroxydodecanoyl-CoA <=> H+ + NADH + 3-Oxododecanoyl-CoA in the cytosol. (S)-3-Hydroxydodecanoyl-CoA:NAD+ oxidoreductase (EC 1.1.1.35), encoded by NZ_CP004372_1_2295859_2297715 or NZ_CP004372_1_3503063_3505222.
- NAD + (S)-Hydroxydecanoyl-CoA <=> H+ + NADH + 3-Oxodecanoyl-CoA in the cytosol. (S)-Hydroxydecanoyl-CoA:NAD+ oxidoreductase (EC 1.1.1.35), encoded by NZ_CP004372_1_2295859_2297715 or NZ_CP004372_1_3503063_3505222.
- NAD + (S)-Hydroxyoctanoyl-CoA <=> H+ + NADH + 3-Oxooctanoyl-CoA in the cytosol. (S)-Hydroxyoctanoyl-CoA:NAD+ oxidoreductase (EC 1.1.1.35), encoded by NZ_CP004372_1_2295859_2297715 or NZ_CP004372_1_3503063_3505222.
- NAD + 3alpha,7alpha,24-Trihydroxy-5beta-cholestanoyl-CoA <=> H+ + NADH + 3alpha,7alpha-Dihydroxy-5beta-24-oxocholestanoyl-CoA in the cytosol. 3alpha,7alpha,24-trihydroxy-5beta-cholestanoyl-CoA:NAD+ oxidoreductase (EC 1.1.1.35), encoded by NZ_CP004372_1_2295859_2297715 or NZ_CP004372_1_3503063_3505222.
- NAD + 3alpha,7alpha,12alpha,24-Tetrahydroxy-5beta-cholestanoyl-CoA <=> H+ + NADH + 3alpha,7alpha,12alpha-Trihydroxy-5beta-24-oxocholestanoyl-CoA in the cytosol. 3alpha,7alpha,12alpha,24-tetrahydroxy-5beta-cholestanoyl-CoA:NAD+ oxidoreductase (EC 1.1.1.35), encoded by NZ_CP004372_1_2295859_2297715 or NZ_CP004372_1_3503063_3505222.
- NAD + (24R,25R)-3alpha,7alpha,12alpha,24-Tetrahydroxy-5beta-cholestan-26- oyl-CoA <=> H+ + NADH + 3alpha,7alpha,12alpha-Trihydroxy-5beta-24-oxocholestanoyl-CoA in the cytosol. 3alpha,7alpha,12alpha,24-tetrahydroxy-5beta-cholestanoyl-CoA:NAD+ oxidoreductase (EC 1.1.1.35), encoded by NZ_CP004372_1_2295859_2297715 or NZ_CP004372_1_3503063_3505222.
- NAD + (Hydroxymethylphenyl)succinyl-CoA <=> H+ + NADH + Benzoylsuccinyl-CoA in the cytosol. (3S)-3-Hydroxyacyl-CoA:NAD+ oxidoreductase (EC 1.1.1.35), encoded by NZ_CP004372_1_2295859_2297715 or NZ_CP004372_1_3503063_3505222.
- H+ + NADH + 3-Oxoadipyl-CoA => NAD + (3S)-3-Hydroxyadipyl-CoA in the cytosol. (S)-3-hydroxyacyl-CoA:NAD+ oxidoreductase (EC 1.1.1.35), encoded by NZ_CP004372_1_2295859_2297715 or NZ_CP004372_1_3503063_3505222.
- NAD + (S)-3-Hydroxyacyl-CoA <=> H+ + NADH + 3-Oxoacyl-CoA in the cytosol. (3S)-3-Hydroxyacyl-CoA:NAD+ oxidoreductase (EC 1.1.1.35), encoded by NZ_CP004372_1_2295859_2297715 or NZ_CP004372_1_3503063_3505222.
- H+ + NADH + 3-Oxotetradecanoyl-CoA => NAD + (S)-3-Hydroxytetradecanoyl-CoA in the cytosol. (S)-3-Hydroxytetradecanoyl-CoA:NAD+ oxidoreductase (EC 1.1.1.35), encoded by NZ_CP004372_1_2295859_2297715 or NZ_CP004372_1_3503063_3505222.
- NAD + 3-Hydroxy-OPC8-CoA <=> H+ + NADH + 3-Oxo-OPC8-CoA in the cytosol. rxn07680 (EC 1.1.1.35), encoded by NZ_CP004372_1_2295859_2297715 or NZ_CP004372_1_3503063_3505222.
- NAD + 3-Hydroxy-OPC6-CoA <=> H+ + NADH + 3-Oxo-OPC6-CoA in the cytosol. rxn07684 (EC 1.1.1.35), encoded by NZ_CP004372_1_2295859_2297715 or NZ_CP004372_1_3503063_3505222.
- NAD + 3-Hydroxy-OPC4-CoA <=> H+ + NADH + 3-Oxo-OPC4-CoA in the cytosol. rxn07688 (EC 1.1.1.35), encoded by NZ_CP004372_1_2295859_2297715 or NZ_CP004372_1_3503063_3505222.
- NAD + 3-Hydroxy-5-methylhex-4-enoyl-CoA <=> H+ + NADH + 5-Methyl-3-oxo-4-hexenoyl-CoA in the cytosol. 3-hydroxy-5-methylhex-4-enoyl-CoA:NAD+ oxidoreductase (EC 1.1.1.35), encoded by NZ_CP004372_1_2295859_2297715 or NZ_CP004372_1_3503063_3505222.
- NAD + (S)-3-Hydroxyoctadecanoyl-CoA => H+ + NADH + 3-Oxostearoyl-CoA in the cytosol. 3-hydroxyacyl-CoA dehydrogenase (3-oxooctadecanoyl-CoA) (EC 1.1.1.35), encoded by NZ_CP004372_1_2295859_2297715 or NZ_CP004372_1_3503063_3505222.
- NAD + (2R)-3-hydroxy-2-methylpropanoate <=> H+ + NADH + (2S)-2-methyl-3-oxopropanoate in the cytosol. 3-Hydroxy-2-methylpropanoate:NAD+ oxidoreductase (EC 1.1.1.35), encoded by NZ_CP004372_1_2295859_2297715 or NZ_CP004372_1_3503063_3505222.

Genes: NZ_CP004372_1_2277660_2278862, NZ_CP004372_1_3500904_3502112, NZ_CP004372_1_807003_805837, NZ_CP004372_1_977995_976835, NZ_CP004372_1_1825863_1825252, NZ_CP004372_1_1826567_1825884, NZ_CP004372_1_2295859_2297715, NZ_CP004372_1_3503063_3505222, NZ_CP004372_1_1484028_1482862, NZ_CP004372_1_185661_184528, NZ_CP004372_1_2983959_2985089

Subsystem: L-glutamate degradation V (via hydroxyglutarate)